One subsystem of Path2Models BMID000000141586, a genome-scale metabolic model of Acetobacter pasteurianus IFO 3283-07: 3 reactions and 2 genes.
The model assigns no subsystems; reactions are grouped by the KEGG pathway of their KEGG reaction, so a group may be only a fragment of its pathway. Arrows are two-way because the pipeline did not curate directions.

1. dienelactone hydrolase, EC 3.1.1.45
   H2O + 3-Chloro-2-methyldienelactone <=> H(+) + 3-chloro-2-methyl-maleylacetate  (intracellular)
   Genes: APA07_17850
   KEGG R09220

2. dienelactone hydrolase, EC 3.1.1.-, 3.1.1.45
   H2O + 2-chloro-5-methyl-dienelactone <=> H(+) + 2-chloro-5-methyl-maleylacetate  (intracellular)
   Genes: APA07_17850
   KEGG R09222

3. Toluene,NADPH:oxogen oxidoreductase (3-hydroxylating), EC 1.14.13.-
   H2O + 3-phenylphenol + NADP(+) <=> H(+) + dioxygen + NADPH + toluene  (intracellular)
   Genes: APA07_26230
   KEGG R03562

Genes: APA07_17850, APA07_26230

Subsystem: Toluene degradation